Gut microbiome atlas model msp_0521: Drug metabolism - other enzymes
Organism: [Ruminococcaceae] bacterium CIM:MAG 1403 (metagenomic species pangenome msp_0521)
12 reactions.
The model file names no subsystems; reactions are grouped by the subsystem or pathway that their identifiers have in BiGG, VMH, KEGG or MetaCyc, so a group may be only a fragment of its pathway.

- NH3 + Doxifluridine → H2O + H+ + 5'-Deoxy-5-fluorocytidine in the cytosol. 5'-deoxy-5-fluorocytidine aminohydrolase (EC 3.5.4.5), no gene assigned.
- H2O + 5-Fluorodihydrouracil → H+ + 2-Fluoro-3-ureidopropionic acid in the cytosol. 5,6-dihydro-5-fluorouracil amidohydrolase (EC 3.5.2.2), no gene assigned.
- H2O + 2 H+ + 2-Fluoro-3-ureidopropionic acid → CO2 + NH3 + alpha-Fluoro-beta-alanine in the cytosol. alpha-fluoro-beta-ureidopropionic acid amidohydrolase (EC 3.5.1.6), no gene assigned.
- Ribose 1-phosphate + 5-FU ⇌ Phosphate + H+ + 5-Fluorouridine in the cytosol. 5-fluorouridine:phosphate alpha-D-ribosyltransferase (EC 2.4.2.3), no gene assigned.
- ATP + 5-Fluorouridine ⇌ ADP + 5-Fluorouridine monophosphate in the cytosol. ATP:5-fluorouridine 5'-phosphotransferase (EC 2.7.1.48), no gene assigned.
- PRPP + 5-FU → PPi + 5-Fluorouridine monophosphate in the cytosol. 5-fluorouridine monophosphate:diphosphate (EC 2.4.2.10), no gene assigned.
- PRPP + Mercaptopurine ⇌ PPi + 6-Thioinosine 5'-monophosphate in the cytosol. 6-thioinosine 5'-monophosphate:diphosphate (EC 2.4.2.8), no gene assigned.
- H2O + NAD + 6-Thioinosine 5'-monophosphate ⇌ NADH + H+ + 6-Thioxanthine 5'-monophosphate in the cytosol. 6-thioinosine 5'-monophosphate:NAD+ oxidoreductase (EC 1.1.1.205), no gene assigned.
- PRPP + 6-Methylmercaptopurine → PPi + 6-Methylthioinosine-5'-monophosphate in the cytosol. 6-methylthiopurine 5'-monophosphate ribonucleotide:diphosphate (EC 2.4.2.8), no gene assigned.
- PRPP + Thioguanine ⇌ PPi + 6-Thioguanosine monophosphate in the cytosol. 6-thioguanosine monophosphate:diphosphate (EC 2.4.2.8), no gene assigned.
- PPi + AMP + L-Glutamate + H+ + 6-Thioguanosine monophosphate → H2O + ATP + L-Glutamine + 6-Thioxanthine 5'-monophosphate in the cytosol. 6-thioxanthine 5'-monophosphate:L-glutamine amido-ligase (EC 6.3.5.2), no gene assigned.
- H2O + SN-38G → Glucuronate + SN-38 in the cytosol. SN38 glucuronide glucuronosohydrolase (EC 3.2.1.31), no gene assigned.